SRR9220658.asm1 (Gibbons-Lab/2021_microbiome_course_data): Transport, Outer Membrane Porin (part 1 of 2)
Organism: an organism or community that the file does not name
283 reactions and 12 genes.
The model file names no subsystems; reactions are grouped by the subsystem or pathway that their identifiers have in BiGG, VMH, KEGG or MetaCyc, so a group may be only a fragment of its pathway.

reaction | equation | compartment | EC | gene rule | PMID
(R)-Propane-1,2-diol transport via diffusion (extracellular to periplasm) | (R)-Propane-1,2-diol [extracellular space] <-> (R)-Propane-1,2-diol [periplasm] | several | - | k141_190_69 or k141_209_131 or k141_27_85 or k141_96_36 | -
(S)-Propane-1,2-diol transport via diffusion (extracellular to periplasm) | (S)-Propane-1,2-diol [extracellular space] <-> (S)-Propane-1,2-diol [periplasm] | several | - | k141_190_69 or k141_209_131 or k141_27_85 or k141_96_36 | -
23cAMP transport via diffusion (extracellular to periplasm) | 2',3'-Cyclic AMP [extracellular space] <-> 2',3'-Cyclic AMP [periplasm] | several | - | k141_190_69 or k141_209_131 or k141_27_85 or k141_93_350 or k141_96_36 | -
23cCMP transport via diffusion (extracellular to periplasm) | 2',3'-Cyclic CMP [extracellular space] <-> 2',3'-Cyclic CMP [periplasm] | several | - | k141_190_69 or k141_209_131 or k141_27_85 or k141_93_350 or k141_96_36 | -
23cGMP transport via diffusion (extracellular to periplasm) | 2',3'-Cyclic GMP [extracellular space] <-> 2',3'-Cyclic GMP [periplasm] | several | - | k141_190_69 or k141_209_131 or k141_27_85 or k141_93_350 or k141_96_36 | -
23cUMP transport via diffusion (extracellular to periplasm) | 2',3'-Cyclic UMP [extracellular space] <-> 2',3'-Cyclic UMP [periplasm] | several | - | k141_190_69 or k141_209_131 or k141_27_85 or k141_93_350 or k141_96_36 | -
2,3-diaminopropionate transport via diffusion | 2,3-diaminopropionate [extracellular space] <-> 2,3-diaminopropionate [periplasm] | several | - | k141_190_69 or k141_209_131 or k141_27_85 or k141_93_350 or k141_96_36 | -
Meso-2,6-Diaminoheptanedioate transport via diffusion (extracellular to periplasm) | Meso-2,6-Diaminoheptanedioate [extracellular space] <-> Meso-2,6-Diaminoheptanedioate [periplasm] | several | - | k141_190_69 or k141_209_131 or k141_27_85 or k141_93_350 or k141_96_36 | -
D Glycerate 2 phosphate transport via diffusion extracellular to periplasm | D-Glycerate 2-phosphate [extracellular space] <-> D-Glycerate 2-phosphate [periplasm] | several | - | k141_190_69 or k141_209_131 or k141_27_85 or k141_96_36 | -
Dihydroxyphenylacetaldehyde transport via diffusion (extracellular to periplasm) | 3,4-Dihydroxyphenylacetaldehyde [extracellular space] <-> 3,4-Dihydroxyphenylacetaldehyde [periplasm] | several | - | k141_190_69 or k141_209_131 or k141_27_85 or k141_93_350 or k141_96_36 | -
3AMP transport via diffusion (extracellular to periplasm) | 3 AMP [extracellular space] <-> 3 AMP [periplasm] | several | - | k141_190_69 or k141_209_131 or k141_27_85 or k141_93_350 or k141_96_36 | -
3CMP transport via diffusion (extracellular to periplasm) | 3 CMP [extracellular space] <-> 3 CMP [periplasm] | several | - | k141_190_69 or k141_209_131 or k141_27_85 or k141_93_350 or k141_96_36 | -
3GMP transport via diffusion (extracellular to periplasm) | Guanosine 3 phosphate [extracellular space] <-> Guanosine 3 phosphate [periplasm] | several | - | k141_190_69 or k141_209_131 or k141_27_85 or k141_93_350 or k141_96_36 | -
LalaDgluMdap (tripeptide) transport via diffusion (extracellular to periplasm) | L-alanine-D-glutamate-meso-2,6-diaminoheptanedioate [extracellular space] <-> L-alanine-D-glutamate-meso-2,6-diaminoheptanedioate [periplasm] | several | - | k141_190_69 or k141_209_131 or k141_27_85 or k141_93_350 or k141_96_36 | -
3 Phospho D glycerate transport via diffusion extracellular to periplasm | 3-Phospho-D-glycerate [extracellular space] <-> 3-Phospho-D-glycerate [periplasm] | several | - | k141_190_69 or k141_209_131 or k141_27_85 or k141_96_36 | -
3UMP transport via diffusion (extracellular to periplasm) | 3 UMP [extracellular space] <-> 3 UMP [periplasm] | several | - | k141_190_69 or k141_209_131 or k141_27_85 or k141_93_350 or k141_96_36 | -
3 hydroxyphenylacetic acid transport via diffusion extracellular to periplasm | 3 Hydroxyphenylacetic acid C8H8O3 [extracellular space] <-> 3 Hydroxyphenylacetic acid C8H8O3 [periplasm] | several | - | k141_190_69 or k141_209_131 or k141_27_85 or k141_96_36 | -
4-hydroxyphenylacetaldehyde transport via diffusion (extracellular to periplasm) | 4-Hydroxyphenylacetaldehyde [extracellular space] <-> 4-Hydroxyphenylacetaldehyde [periplasm] | several | - | k141_190_69 or k141_209_131 or k141_27_85 or k141_93_350 or k141_96_36 | -
LalaDgluMdapDala (pentapeptide) transport via diffusion (extracellular to periplasm) | L-alanine-D-glutamate-meso-2,6-diaminoheptanedioate-D-alanine [extracellular space] <-> L-alanine-D-glutamate-meso-2,6-diaminoheptanedioate-D-alanine [periplasm] | several | - | k141_190_69 or k141_209_131 or k141_27_85 or k141_93_350 or k141_96_36 | -
4 hydroxyphenylacetate transport via diffusion extracellular to periplasm | 4 Hydroxyphenylacetic acid C8H8O3 [extracellular space] <-> 4 Hydroxyphenylacetic acid C8H8O3 [periplasm] | several | - | k141_190_69 or k141_209_131 or k141_27_85 or k141_96_36 | -
5-Dehydro-D-gluconate transport via diffusion (extracellular to periplasm) | 5-Dehydro-D-gluconate [extracellular space] <-> 5-Dehydro-D-gluconate [periplasm] | several | - | k141_190_69 or k141_209_131 or k141_27_85 or k141_93_350 or k141_96_36 | -
5-Methylthio-D-ribose transport via proton diffusion (extracellular to periplasm) | 5-Methylthio-D-ribose [extracellular space] <-> 5-Methylthio-D-ribose [periplasm] | several | - | k141_190_69 or k141_209_131 or k141_27_85 or k141_96_36 | -
4-aminobutyrate transport via diffusion (extracellular to periplasm) | 4-Aminobutanoate [extracellular space] <-> 4-Aminobutanoate [periplasm] | several | - | k141_190_69 or k141_209_131 or k141_27_85 or k141_93_350 or k141_96_36 | -
Acetoacetate transport via diffusion (extracellular to periplasm) | Acetoacetate [extracellular space] <-> Acetoacetate [periplasm] | several | - | k141_190_69 or k141_209_131 or k141_27_85 or k141_96_36 | -
Acetaldehyde transport via diffusion (extracellular to periplasm) | Acetaldehyde [extracellular space] <-> Acetaldehyde [periplasm] | several | - | k141_190_69 or k141_209_131 or k141_27_85 or k141_93_350 or k141_96_36 | -
N-acetyl-D-galactosamine 1-phosphate transport via diffusion (extracellular to periplasm) | N-Acetyl-D-galactosamine 1-phosphate [extracellular space] <-> N-Acetyl-D-galactosamine 1-phosphate [periplasm] | several | - | k141_190_69 or k141_209_131 or k141_27_85 or k141_93_350 or k141_96_36 | -
N-acetyl-D-galactosamine transport via diffusion (extracellular to periplasm) | N-Acetyl-D-galactosamine [extracellular space] <-> N-Acetyl-D-galactosamine [periplasm] | several | - | k141_190_69 or k141_209_131 or k141_27_85 or k141_93_350 or k141_96_36 | -
N-acetyl-D-glucosamine 1-phosphate transport via diffusion (extracellular to periplasm) | N-Acetyl-D-glucosamine 1-phosphate [extracellular space] <-> N-Acetyl-D-glucosamine 1-phosphate [periplasm] | several | - | k141_190_69 or k141_209_131 or k141_27_85 or k141_93_350 or k141_96_36 | -
N-Acetyl-D-glucosamine transport via diffusion (extracellular to periplasm) | N-Acetyl-D-glucosamine [extracellular space] <-> N-Acetyl-D-glucosamine [periplasm] | several | - | k141_190_69 or k141_209_131 or k141_27_85 or k141_93_350 or k141_96_36 | -
N-acetyl-D-mannosamine transport via diffusion (extracellular to periplasm) | N-Acetyl-D-mannosamine [extracellular space] <-> N-Acetyl-D-mannosamine [periplasm] | several | - | k141_190_69 or k141_209_131 or k141_27_85 or k141_93_350 or k141_96_36 | -
N-acetylmuramate transport via diffusion (extracellular to periplasm) | N-Acetylmuramate [extracellular space] -> N-Acetylmuramate [periplasm] | several | - | k141_190_69 or k141_209_131 or k141_27_85 or k141_93_350 or k141_96_36 | -
Cisaconitat transport via diffusion extracellular to periplasm | Cis-Aconitate [extracellular space] <-> Cis-Aconitate [periplasm] | several | - | k141_190_69 or k141_209_131 or k141_27_85 or k141_96_36 | -
O-Acetyl-L-serine transport via diffusion (extracellular to periplasm) | O-Acetyl-L-serine [extracellular space] <-> O-Acetyl-L-serine [periplasm] | several | - | k141_190_69 or k141_209_131 or k141_27_85 or k141_93_350 or k141_96_36 | -
Acetate transport via diffusion (extracellular to periplasm) | Acetate [extracellular space] <-> Acetate [periplasm] | several | - | k141_190_69 or k141_209_131 or k141_27_85 or k141_93_350 or k141_96_36 | -
Adenine transport via diffusion (extracellular to periplasm) | Adenine [extracellular space] <-> Adenine [periplasm] | several | - | k141_190_69 or k141_209_131 or k141_27_85 or k141_93_350 or k141_96_36 | -
AEP transport via diffusion extracellular to periplasm | 2-Aminoethylphosphonate [extracellular space] <-> 2-Aminoethylphosphonate [periplasm] | several | - | k141_190_69 or k141_209_131 or k141_27_85 or k141_96_36 | -
Agmatine transport via diffusion (extracellular to periplasm) | Agmatine [extracellular space] <-> Agmatine [periplasm] | several | - | k141_190_69 or k141_209_131 or k141_27_85 or k141_93_350 or k141_96_36 | -
Aminoimidazole riboside transport via diffusion extracellular to periplasm | Aminoimidazole-riboside [extracellular space] <-> Aminoimidazole-riboside [periplasm] | several | - | k141_190_69 or k141_209_131 or k141_27_85 or k141_96_36 | -
Alpha-ketoglutarate transport via diffusion (extracellular to periplasm) | 2-Oxoglutarate [extracellular space] <-> 2-Oxoglutarate [periplasm] | several | - | k141_190_69 or k141_209_131 or k141_27_85 or k141_93_350 or k141_96_36 | -
D-alanyl-D-alanine (DalaDala) transport via diffusion (extracellular to periplasm) | D-Alanyl-D-alanine [extracellular space] <-> D-Alanyl-D-alanine [periplasm] | several | - | k141_190_69 or k141_209_131 or k141_27_85 or k141_93_350 or k141_96_36 | -
L-alanine transport via diffusion (extracellular to periplasm) | L-Alanine [extracellular space] <-> L-Alanine [periplasm] | several | - | k141_190_69 or k141_209_131 or k141_27_85 or k141_93_350 or k141_96_36 | -
Allantoin transport via diffusion (extracellular to periplasm) | Allantoin [extracellular space] <-> Allantoin [periplasm] | several | - | k141_190_69 or k141_209_131 or k141_27_85 or k141_96_36 | -
Allose transport via diffusion (extracellular to periplasm) | D-Allose [extracellular space] <-> D-Allose [periplasm] | several | - | k141_190_69 or k141_209_131 or k141_27_85 or k141_93_350 or k141_96_36 | -
AMP transport via diffusion (extracellular to periplasm) | AMP [extracellular space] <-> AMP [periplasm] | several | - | k141_190_69 or k141_209_131 or k141_27_85 or k141_93_350 or k141_96_36 | -
GlcNAc-anhMurNAc transport via diffusion (extracellular to periplasm) | N-Acetyl-D-glucosamine(anhydrous)N-Acetylmuramic acid [extracellular space] <-> N-Acetyl-D-glucosamine(anhydrous)N-Acetylmuramic acid [periplasm] | several | - | k141_190_69 or k141_209_131 or k141_27_85 or k141_93_350 or k141_96_36 | -
Arbutin transport via diffusion (extracellular to periplasm) | Arbutin [extracellular space] -> Arbutin [periplasm] | several | - | k141_190_69 or k141_209_131 or k141_27_85 or k141_96_36 | -
L-arabinose transport via diffusion (extracellular to periplasm) | L-Arabinose [extracellular space] <-> L-Arabinose [periplasm] | several | - | k141_190_69 or k141_209_131 or k141_27_85 or k141_93_350 or k141_96_36 | -
L-arginine transport via diffusion (extracellular to periplasm) | L-Arginine [extracellular space] <-> L-Arginine [periplasm] | several | - | k141_190_69 or k141_209_131 or k141_27_85 or k141_93_350 or k141_96_36 | -
L-ascorbate transport via diffusion (extracellular to periplasm) | L-Ascorbate [extracellular space] <-> L-Ascorbate [periplasm] | several | - | k141_190_69 or k141_209_131 or k141_27_85 or k141_93_350 or k141_96_36 | -
L-asparagine transport via diffusion (extracellular to periplasm) | L-Asparagine [extracellular space] <-> L-Asparagine [periplasm] | several | - | k141_190_69 or k141_209_131 or k141_27_85 or k141_93_350 or k141_96_36 | -
Arsenite transport via diffusion (extracellular to periplasm) | Arsenite [extracellular space] <-> Arsenite [periplasm] | several | - | k141_190_69 or k141_209_131 or k141_27_85 or k141_93_350 or k141_96_36 | -
L-aspartate transport via diffusion (extracellular to periplasm) | L-Aspartate [extracellular space] <-> L-Aspartate [periplasm] | several | - | k141_190_69 or k141_209_131 or k141_27_85 or k141_93_350 or k141_96_36 | -
Beta-alanine transport via diffusion (extracellular to periplasm) | Beta-Alanine [extracellular space] <-> Beta-Alanine [periplasm] | several | - | k141_190_69 or k141_209_131 or k141_27_85 or k141_93_350 or k141_96_36 | -
Butanesulfonate transport via diffusion (extracellular to periplasm) | Butanesulfonate [extracellular space] <-> Butanesulfonate [periplasm] | several | - | k141_190_69 or k141_209_131 or k141_27_85 or k141_93_350 or k141_96_36 | -
Butyrate transport via diffusion (extracellular to periplasm) | Butyrate (n-C4:0) [extracellular space] <-> Butyrate (n-C4:0) [periplasm] | several | - | k141_190_69 or k141_209_131 or k141_27_85 or k141_93_350 or k141_96_36 | -
Calcium (Ca+2) transport via diffusion (extracellular to periplasm) | Calcium [extracellular space] <-> Calcium [periplasm] | several | 3.6.3.8 | k141_190_69 or k141_209_131 or k141_27_85 or k141_93_350 or k141_96_36 | -
Cadmium (Cd+2) transport via diffusion (extracellular to periplasm) | Cadmium [extracellular space] <-> Cadmium [periplasm] | several | - | k141_190_69 or k141_209_131 or k141_27_85 or k141_93_350 or k141_96_36 | -
L-Cysteinylglycine transport via diffusion (extracellular to periplasm) | Cys Gly [extracellular space] <-> Cys Gly [periplasm] | several | - | k141_190_69 or k141_209_131 or k141_27_85 or k141_93_350 or k141_96_36 | -
Choline transport via diffusion (extracellular to periplasm) | Choline [extracellular space] <-> Choline [periplasm] | several | - | k141_190_69 or k141_209_131 or k141_27_85 or k141_93_350 or k141_96_36 | -
Chitobiose transport via diffusion (extracellular to periplasm) | N,N'-diacetylchitobiose [extracellular space] <-> N,N'-diacetylchitobiose [periplasm] | several | - | k141_118_64 or k141_190_69 or k141_209_131 or k141_27_85 or k141_96_36 | -
Citrate transport via diffusion (extracellular to periplasm) | Citrate [extracellular space] <-> Citrate [periplasm] | several | - | k141_190_69 or k141_209_131 or k141_27_85 or k141_96_36 | -
Cellobiose transport transport via diffusion extracellular to periplasm | Cellobiose [extracellular space] <-> Cellobiose [periplasm] | several | - | k141_190_69 or k141_209_131 or k141_27_85 or k141_96_36 | -
Chloride (Cl-1) transport via diffusion (extracellular to periplasm) | Chloride [extracellular space] <-> Chloride [periplasm] | several | - | k141_190_69 or k141_209_131 or k141_27_85 or k141_93_350 or k141_96_36 | -
CMP transport via diffusion (extracellular to periplasm) | CMP [extracellular space] <-> CMP [periplasm] | several | - | k141_190_69 or k141_209_131 or k141_27_85 or k141_93_350 or k141_96_36 | -
Chloramphenicol transport via diffusion (extracellular to periplasm) | Chloramphenicol [extracellular space] <-> Chloramphenicol [periplasm] | several | - | k141_190_69 or k141_209_131 or k141_27_85 or k141_96_36 | -
CO2 transport via diffusion (extracellular to periplasm) | CO2 [extracellular space] <-> CO2 [periplasm] | several | - | k141_190_69 or k141_209_131 or k141_27_85 or k141_93_350 or k141_96_36 (can also be spontaneous) | -
Cobalt (Co+2) transport via diffusion (extracellular to periplasm) | Co2+ [extracellular space] <-> Co2+ [periplasm] | several | - | k141_190_69 or k141_209_131 or k141_27_85 or k141_93_350 or k141_96_36 | -
L-carnitine transport via diffusion (extracellular to periplasm) | L-Carnitine [extracellular space] <-> L-Carnitine [periplasm] | several | - | k141_190_69 or k141_209_131 or k141_27_85 or k141_93_350 or k141_96_36 | -
Cytosine transport via diffusion (extracellular to periplasm) | Cytosine [extracellular space] <-> Cytosine [periplasm] | several | - | k141_190_69 or k141_209_131 or k141_27_85 or k141_93_350 or k141_96_36 | -
Copper (Cu+2) transport via diffusion (extracellular to periplasm) | Copper [extracellular space] <-> Copper [periplasm] | several | - | k141_190_69 or k141_209_131 or k141_27_85 or k141_93_350 or k141_96_36 | -
Copper (Cu+1) transport via diffusion (extracellular to periplasm) | Cu+ [extracellular space] <-> Cu+ [periplasm] | several | - | k141_190_69 or k141_209_131 or k141_27_85 or k141_93_350 or k141_96_36 | -
Cyanide transport via diffusion (extracellular to periplasm) | Hydrogen cyanide [extracellular space] <-> Hydrogen cyanide [periplasm] | several | - | k141_190_69 or k141_209_131 or k141_27_85 or k141_93_350 or k141_96_36 | -
Cyanate transport via diffusion (extracellular to periplasm) | Cyanate [extracellular space] <-> Cyanate [periplasm] | several | - | k141_190_69 or k141_209_131 or k141_27_85 or k141_93_350 or k141_96_36 | -
D-cysteine transport via diffusion (extracellular to periplasm) | D-Cysteine [extracellular space] <-> D-Cysteine [periplasm] | several | - | k141_190_69 or k141_209_131 or k141_27_85 or k141_93_350 or k141_96_36 | -
L-cysteine transport via diffusion (extracellular to periplasm) | L-Cysteine [extracellular space] <-> L-Cysteine [periplasm] | several | - | k141_190_69 or k141_209_131 or k141_27_85 or k141_93_350 or k141_96_36 | -
Cytidine transport via diffusion (extracellular to periplasm) | Cytidine [extracellular space] <-> Cytidine [periplasm] | several | - | k141_190_69 or k141_209_131 or k141_27_85 or k141_93_350 or k141_96_36 | -
D-Alanine transport via diffusion (extracellular to periplasm) | D-Alanine [extracellular space] <-> D-Alanine [periplasm] | several | - | k141_190_69 or k141_209_131 or k141_27_85 or k141_93_350 or k141_96_36 | -
DAMP transport via diffusion (extracellular to periplasm) | DAMP [extracellular space] <-> DAMP [periplasm] | several | - | k141_190_69 or k141_209_131 or k141_27_85 or k141_93_350 or k141_96_36 | -
1,5-Diaminopentane transport via diffusion (extracellular to periplasm) | 1,5-Diaminopentane [extracellular space] <-> 1,5-Diaminopentane [periplasm] | several | - | k141_190_69 or k141_209_131 or k141_27_85 or k141_93_350 or k141_96_36 | -
D-arabinose transport via diffusion (extracellular to periplasm) | D Arabinose [extracellular space] <-> D Arabinose [periplasm] | several | - | k141_190_69 or k141_209_131 or k141_27_85 or k141_96_36 | -
Decanoate transport via diffusion (extracellular to periplasm) | Decanoate (n-C10:0) [extracellular space] <-> Decanoate (n-C10:0) [periplasm] | several | - | k141_190_69 or k141_209_131 or k141_27_85 or k141_93_350 or k141_96_36 | -
DCMP transport via diffusion (extracellular to periplasm) | DCMP [extracellular space] <-> DCMP [periplasm] | several | - | k141_190_69 or k141_209_131 or k141_27_85 or k141_93_350 or k141_96_36 | -
2-dehydro-3-deoxy-D-gluconate transport via diffusion (extracellular to periplasm) | 2-Dehydro-3-deoxy-D-gluconate [extracellular space] <-> 2-Dehydro-3-deoxy-D-gluconate [periplasm] | several | - | k141_190_69 or k141_209_131 or k141_27_85 or k141_93_350 or k141_96_36 | -
DGMP transport via diffusion (extracellular to periplasm) | DGMP [extracellular space] <-> DGMP [periplasm] | several | - | k141_190_69 or k141_209_131 or k141_27_85 or k141_93_350 or k141_96_36 | -
Deoxyguanosine transport via diffusion (extracellular to periplasm) | Deoxyguanosine [extracellular space] <-> Deoxyguanosine [periplasm] | several | - | k141_190_69 or k141_209_131 or k141_27_85 or k141_93_350 or k141_96_36 | -
Dihydroxyacetone transport via diffusion (extracellular to periplasm) | Dihydroxyacetone [extracellular space] <-> Dihydroxyacetone [periplasm] | several | - | k141_190_69 or k141_209_131 or k141_27_85 or k141_93_350 or k141_96_36 | -
DIMP transport via diffusion (extracellular to periplasm) | DIMP C10H12N4O7P [extracellular space] <-> DIMP C10H12N4O7P [periplasm] | several | - | k141_190_69 or k141_209_131 or k141_27_85 or k141_93_350 or k141_96_36 | -
Deoxyinosine transport via diffusion (extracellular to periplasm) | Deoxyinosine [extracellular space] <-> Deoxyinosine [periplasm] | several | - | k141_190_69 or k141_209_131 or k141_27_85 or k141_93_350 or k141_96_36 | -
Dimethyl sulfoxide transport via diffusion (extracellular to periplasm) | Dimethyl sulfoxide [extracellular space] <-> Dimethyl sulfoxide [periplasm] | several | - | k141_190_69 or k141_209_131 or k141_27_85 or k141_93_350 or k141_96_36 | -
Dimethyl sulfide transport via diffusion (extracellular to periplasm) | Dimethyl sulfide [extracellular space] <-> Dimethyl sulfide [periplasm] | several | - | k141_190_69 or k141_209_131 or k141_27_85 or k141_93_350 or k141_96_36 | -
Dopamine transport via diffusion (extracellular to periplasm) | Dopamine [extracellular space] <-> Dopamine [periplasm] | several | - | k141_190_69 or k141_209_131 or k141_27_85 or k141_93_350 or k141_96_36 | -
Doxorubicin transport via diffusion (extracellular to periplasm) | Doxorubicin [extracellular space] <-> Doxorubicin [periplasm] | several | - | k141_190_69 or k141_209_131 or k141_27_85 or k141_96_36 | -
Deoxyribose transport via diffusion extracellular to periplasm | Deoxyribose [extracellular space] <-> Deoxyribose [periplasm] | several | - | k141_190_69 or k141_209_131 or k141_27_85 or k141_96_36 | -
D-serine transport via diffusion (extracellular to periplasm) | D-Serine [extracellular space] <-> D-Serine [periplasm] | several | - | k141_190_69 or k141_209_131 or k141_27_85 or k141_93_350 or k141_96_36 | -
DTMP transport via diffusion (extracellular to periplasm) | DTMP [extracellular space] <-> DTMP [periplasm] | several | - | k141_190_69 or k141_209_131 or k141_27_85 or k141_93_350 or k141_96_36 | -
DUMP transport via diffusion (extracellular to periplasm) | DUMP [extracellular space] <-> DUMP [periplasm] | several | - | k141_190_69 or k141_209_131 or k141_27_85 or k141_93_350 or k141_96_36 | -
D-xylonate transport via diffusion (extracellular) | D-Xylonate [extracellular space] <-> D-Xylonate [periplasm] | several | - | k141_209_131 or k141_27_85 or k141_96_36 | -
D-lactate transport via diffusion (extracellular to periplasm) | D-Lactate [extracellular space] <-> D-Lactate [periplasm] | several | - | k141_190_69 or k141_209_131 or k141_27_85 or k141_93_350 or k141_96_36 | -
Ethanolamine transport via diffusion (extracellular) | Ethanolamine [extracellular space] <-> Ethanolamine [periplasm] | several | - | k141_190_69 or k141_209_131 or k141_27_85 or k141_93_350 or k141_96_36 | -
Ethanesulfonate transport via diffusion (extracellular to periplasm) | Ethanesulfonate [extracellular space] <-> Ethanesulfonate [periplasm] | several | - | k141_190_69 or k141_209_131 or k141_27_85 or k141_93_350 or k141_96_36 | -
Ethanol transport via diffusion (extracellular to periplasm) | Ethanol [extracellular space] <-> Ethanol [periplasm] | several | - | k141_190_69 or k141_209_131 or k141_27_85 or k141_93_350 or k141_96_36 | -
Fructose 6-phosphate transport via diffusion (extracellular to periplasm) | D-Fructose 6-phosphate [extracellular space] <-> D-Fructose 6-phosphate [periplasm] | several | - | k141_190_69 or k141_209_131 or k141_27_85 or k141_93_350 or k141_96_36 | -
Formaldehyde transport via diffusion (extracellular to periplasm) | Formaldehyde [extracellular space] <-> Formaldehyde [periplasm] | several | - | k141_190_69 or k141_209_131 or k141_27_85 or k141_93_350 or k141_96_36 | -
Iron (II) transport via diffusion (extracellular to periplasm) | Fe2+ [extracellular space] <-> Fe2+ [periplasm] | several | - | k141_190_69 or k141_209_131 or k141_27_85 or k141_63_148 or k141_93_350 or k141_96_36 | -
Iron (III) transport via diffusion (extracellular to periplasm) | Iron (Fe3+) [extracellular space] <-> Iron (Fe3+) [periplasm] | several | - | k141_190_69 or k141_209_131 or k141_27_85 or k141_93_350 or k141_96_36 | -
Formamide transport via diffusion extracellular to periplasm | Formamide [extracellular space] <-> Formamide [periplasm] | several | - | k141_190_69 or k141_209_131 or k141_27_85 or k141_96_36 | -
Formate transport via diffusion (extracellular to periplasm) | Formate [extracellular space] <-> Formate [periplasm] | several | - | k141_190_69 or k141_209_131 or k141_27_85 or k141_93_350 or k141_96_36 | -
D-fructuronate transport via diffusion (extracellular) | D-Fructuronate [extracellular space] <-> D-Fructuronate [periplasm] | several | - | k141_190_69 or k141_209_131 or k141_27_85 or k141_93_350 or k141_96_36 | -
D-fructose transport via diffusion (extracellular to periplasm) | D-Fructose [extracellular space] <-> D-Fructose [periplasm] | several | - | k141_190_69 or k141_209_131 or k141_27_85 or k141_93_350 or k141_96_36 | -
L-fucose transport via diffusion (extracellular to periplasm) | L-Fucose [extracellular space] <-> L-Fucose [periplasm] | several | - | k141_190_69 or k141_209_131 or k141_27_85 or k141_93_350 or k141_96_36 | -
Fumarate transport via diffusion (extracellular to periplasm) | Fumarate [extracellular space] <-> Fumarate [periplasm] | several | - | k141_190_69 or k141_209_131 or k141_27_85 or k141_93_350 or k141_96_36 | -
Fusidic acid transport via diffusion (extracellular to periplasm) | Fusidic acid [extracellular space] <-> Fusidic acid [periplasm] | several | - | k141_190_69 or k141_209_131 or k141_27_85 or k141_96_36 | -
D-glucose 1-phosphate transport via diffusion | D-Glucose 1-phosphate [extracellular space] <-> D-Glucose 1-phosphate [periplasm] | several | - | k141_190_69 or k141_209_131 or k141_27_85 or k141_93_350 or k141_96_36 | -
Glycero-3-phosphocholine transport via diffusion (extracellular to periplasm) | Sn-Glycero-3-phosphocholine [extracellular space] <-> Sn-Glycero-3-phosphocholine [periplasm] | several | - | k141_190_69 or k141_209_131 or k141_27_85 or k141_93_350 or k141_96_36 | -
Glycero-3-phosphoethanolamine transport via diffusion (extracellular to periplasm) | Sn-Glycero-3-phosphoethanolamine [extracellular space] <-> Sn-Glycero-3-phosphoethanolamine [periplasm] | several | - | k141_190_69 or k141_209_131 or k141_27_85 or k141_93_350 or k141_96_36 | -
Glycerophoglycerol transport via diffusion (extracellular to periplasm) | Glycerophosphoglycerol [extracellular space] <-> Glycerophosphoglycerol [periplasm] | several | - | k141_190_69 or k141_209_131 or k141_27_85 or k141_93_350 or k141_96_36 | -
Glycero-3-phospho-1-inositol transport via diffusion (extracellular to periplasm) | Sn-Glycero-3-phospho-1-inositol [extracellular space] <-> Sn-Glycero-3-phospho-1-inositol [periplasm] | several | - | k141_190_69 or k141_209_131 or k141_27_85 or k141_93_350 or k141_96_36 | -
Glycerophosphserine transport via diffusion (extracellular to periplasm) | Glycerophosphoserine [extracellular space] <-> Glycerophosphoserine [periplasm] | several | - | k141_190_69 or k141_209_131 or k141_27_85 or k141_93_350 or k141_96_36 | -
Glucose 6-phosphate transport via diffusion (extracellular to periplasm) | D-Glucose 6-phosphate [extracellular space] <-> D-Glucose 6-phosphate [periplasm] | several | - | k141_190_69 or k141_209_131 or k141_27_85 or k141_93_350 or k141_96_36 | -
D-galactose 1-phosphate transport via diffusion (extracellular to periplasm) | Alpha-D-Galactose 1-phosphate [extracellular space] <-> Alpha-D-Galactose 1-phosphate [periplasm] | several | - | k141_190_69 or k141_209_131 or k141_27_85 or k141_93_350 or k141_96_36 | -
D Galactosamine transport transport via diffusion extracellular to periplasm | D Galactosamine C6H13NO5 [extracellular space] <-> D Galactosamine C6H13NO5 [periplasm] | several | - | k141_190_69 or k141_209_131 or k141_27_85 or k141_96_36 | -
Beta D-galactose transport via diffusion (extracellular to periplasm) | Beta D-Galactose [extracellular space] <-> Beta D-Galactose [periplasm] | several | - | k141_190_69 or k141_209_131 or k141_27_85 or k141_93_350 or k141_96_36 | -
L-galactonate transport via diffusion (extracellular to periplasm) | L-Galactonate [extracellular space] <-> L-Galactonate [periplasm] | several | - | k141_190_69 or k141_209_131 or k141_27_85 or k141_93_350 or k141_96_36 | -
D-galactonate transport via diffusion (extracellular to periplasm) | D-Galactonate [extracellular space] <-> D-Galactonate [periplasm] | several | - | k141_190_69 or k141_209_131 or k141_27_85 or k141_93_350 or k141_96_36 | -
D-galactarte transport via diffusion (extracellular to periplasm) | D-Galactarate [extracellular space] <-> D-Galactarate [periplasm] | several | - | k141_190_69 or k141_209_131 or k141_27_85 or k141_93_350 or k141_96_36 | -
Galactitol transport via diffusion (extracellular to periplasm) | Galactitol [extracellular space] <-> Galactitol [periplasm] | several | - | k141_190_69 or k141_209_131 or k141_27_85 or k141_93_350 or k141_96_36 | -
D-galacturonate transport via diffusion (extracellular to periplasm) | D-Galacturonate [extracellular space] <-> D-Galacturonate [periplasm] | several | - | k141_190_69 or k141_209_131 or k141_27_85 or k141_93_350 or k141_96_36 | -
D-galactose transport via diffusion (extracellular to periplasm) | D-Galactose [extracellular space] <-> D-Galactose [periplasm] | several | - | k141_190_69 or k141_209_131 or k141_27_85 or k141_93_350 or k141_96_36 | -
D-glucosamine 6-phosphate transport via diffusion (extracellular to periplasm) | D-Glucosamine 6-phosphate [extracellular space] <-> D-Glucosamine 6-phosphate [periplasm] | several | - | k141_190_69 or k141_209_131 or k141_27_85 or k141_93_350 or k141_96_36 | -
D-glucosamine transport via diffusion (extracellular to periplasm) | D-Glucosamine [extracellular space] <-> D-Glucosamine [periplasm] | several | - | k141_190_69 or k141_209_131 or k141_27_85 or k141_93_350 or k141_96_36 | -
Gamma-butyrobetaine transport via diffusion (extracellular to periplasm) | Gamma-butyrobetaine [extracellular space] <-> Gamma-butyrobetaine [periplasm] | several | - | k141_190_69 or k141_209_131 or k141_27_85 or k141_96_36 | -
GDP transport via diffusion (extracellular to periplasm) | GDP [extracellular space] <-> GDP [periplasm] | several | - | k141_190_69 or k141_209_131 or k141_27_85 or k141_93_350 or k141_96_36 | -
D-gluconate transport via diffusion (extracellular to periplasm) | D-Gluconate [extracellular space] <-> D-Gluconate [periplasm] | several | - | k141_190_69 or k141_209_131 or k141_27_85 or k141_93_350 or k141_96_36 | -
D-glucarate transport via diffusion (extracellular to periplasm) | D-Glucarate [extracellular space] <-> D-Glucarate [periplasm] | several | - | k141_190_69 or k141_209_131 or k141_27_85 or k141_93_350 or k141_96_36 | -
D-glucuronate 1-phosphate transport via diffusion (extracellular to periplasm) | D-Glucuronate 1-phosphate [extracellular space] <-> D-Glucuronate 1-phosphate [periplasm] | several | - | k141_190_69 or k141_209_131 or k141_27_85 or k141_93_350 or k141_96_36 | -
D-glucuronat transport via diffusion (extracellular to periplasm) | D-Glucuronate [extracellular space] <-> D-Glucuronate [periplasm] | several | - | k141_190_69 or k141_209_131 or k141_27_85 or k141_93_350 or k141_96_36 | -
Glucose transport via diffusion (extracellular to periplasm) | D-Glucose [extracellular space] <-> D-Glucose [periplasm] | several | - | k141_190_69 or k141_209_131 or k141_27_85 or k141_96_36 | -
L-glutamine transport via diffusion (extracellular to periplasm) | L-Glutamine [extracellular space] <-> L-Glutamine [periplasm] | several | - | k141_190_69 or k141_209_131 or k141_27_85 or k141_93_350 or k141_96_36 | -
L-glutamate transport via diffusion (extracellular to periplasm) | L-Glutamate [extracellular space] <-> L-Glutamate [periplasm] | several | - | k141_190_69 or k141_209_131 or k141_27_85 or k141_93_350 or k141_96_36 | -